One subsystem of KBase model GCF_000012925.1, a genome-scale metabolic model of Geobacter metallireducens GS-15: 7 reactions and 6 genes.
The model file names no subsystems; reactions are grouped by the subsystem or pathway that their identifiers have in BiGG, VMH, KEGG or MetaCyc, so a group may be only a fragment of its pathway.

reaction | equation | compartment | EC | gene rule | PMID
5-methyltetrahydrofolate:NADP+ oxidoreductase | NADP + 5-Methyltetrahydrofolate <-> NADPH + H+ + 5-10-Methylenetetrahydrofolate | cytosol | 1.5.1.20 | GMET_RS05815 and GMET_RS02515 | -
5,10-methylenetetrahydrofolate:NADP+ oxidoreductase | NADP + 5-10-Methylenetetrahydrofolate <-> NADPH + 5-10-Methenyltetrahydrofolate | cytosol | 1.5.1.5 | GMET_RS01240 and GMET_RS05825 | -
5,10-Methenyltetrahydrofolate 5-hydrolase(decyclizing) | H2O + 5-10-Methenyltetrahydrofolate <-> H+ + 10-Formyltetrahydrofolate | cytosol | 3.5.4.9 | GMET_RS01240 and GMET_RS05825 | -
5-methyltetrahydrofolate:NAD+ oxidoreductase | NAD + 5-Methyltetrahydrofolate <-> NADH + H+ + 5-10-Methylenetetrahydrofolate | cytosol | 1.5.1.20 | GMET_RS02515 and GMET_RS05815 | -
5-Formyltetrahydrofolate cyclo-ligase (ADP-forming) | ATP + 5-Formyltetrahydrofolate -> ADP + Phosphate + 5-10-Methenyltetrahydrofolate | cytosol | 6.3.3.2 | GMET_RS05910 | -
5,6,7,8-Tetrahydrofolate:NADP+ oxidoreductase | NADP + Tetrahydrofolate <-> NADPH + H+ + Dihydrofolate | cytosol | 1.5.1.3 | GMET_RS14795 | -
Dihydrofolate:NADP+ oxidoreductase | NADP + Dihydrofolate <-> NADPH + H+ + Folate | cytosol | 1.5.1.3 | GMET_RS14795 | -

Subsystem: One carbon pool by folate